Glutathione metabolism in Chlamydomonas reinhardtii
Subsystem of PlantSEED_Cre_mdl_imported_SEED_model (Fxe/biomodels), a genome-scale metabolic model of Chlamydomonas reinhardtii. It holds 7 reactions and 6 genes.
The model file names no subsystems; reactions are grouped by the subsystem or pathway that their identifiers have in BiGG, VMH, KEGG or MetaCyc, so a group may be only a fragment of its pathway.

1. glutathione:NADP+ oxidoreductase, EC 1.6.4.2, 1.8.1.7
   2 GSH + NADP <=> NADPH + Oxidized glutathione + H+  (cytosol_0)
   Genes: Cre09.g396252.t1.1 or Cre06.g262100.t1.1 or Cre06.g262100.t1.1_CDS or Cre09.g396252.t1.1_CDS

2. glutathione:NADP+ oxidoreductase, EC 1.6.4.2, 1.8.1.7
   2 GSH + NADP <=> Oxidized glutathione + H+ + NADPH  (stroma_0)
   Genes: Cre09.g396252.t1.1 or Cre06.g262100.t1.1 or Cre06.g262100.t1.1_CDS or Cre09.g396252.t1.1_CDS

3. glutathione:NADP+ oxidoreductase, EC 1.6.4.2, 1.8.1.7
   NADP + 2 GSH <=> Oxidized glutathione + H+ + NADPH  (mitochondria_0)
   Genes: Cre06.g262100.t1.1 or Cre09.g396252.t1.1_CDS or Cre06.g262100.t1.1_CDS or Cre09.g396252.t1.1

4. Isocitrate NADP plus oxidoreductase decarboxylating, EC 1.1.1.42
   D-threo-Isocitric acid + NADP => 2-Oxoglutarate + CO2 + NADPH  (cytosol_0)
   Genes: Cre04.g214500.t1.1 or Cre04.g214500.t1.1_CDS

5. Isocitrate NADP plus oxidoreductase decarboxylating d0, EC 1.1.1.42
   NADP + D-threo-Isocitric acid => 2-Oxoglutarate + NADPH + CO2  (stroma_0)
   Genes: Cre04.g214500.t1.1 or Cre04.g214500.t1.1_CDS

6. Isocitrate NADP plus oxidoreductase decarboxylating m0, EC 1.1.1.42
   D-threo-Isocitric acid + NADP => 2-Oxoglutarate + CO2 + NADPH  (mitochondria_0)
   Genes: Cre04.g214500.t1.1_CDS or Cre04.g214500.t1.1

7. Isocitrate NADP plus oxidoreductase decarboxylating x0, EC 1.1.1.42
   NADP + D-threo-Isocitric acid => CO2 + 2-Oxoglutarate + NADPH  (peroxisome_0)
   Genes: Cre04.g214500.t1.1 or Cre04.g214500.t1.1_CDS

Genes: Cre09.g396252.t1.1, Cre06.g262100.t1.1, Cre06.g262100.t1.1_CDS, Cre09.g396252.t1.1_CDS, Cre04.g214500.t1.1, Cre04.g214500.t1.1_CDS